PlantCoreMetabolism v2.0.0 (ljs1002/A-role-for-fermentation-in-aerobic-conditions-as-revealed-by-computational-analysis): oxidativeethanoldegradationI
Organism: an organism or community that the file does not name
5 reactions.

1. ALCOHOL-DEHYDROG-RXN:NIL, EC 1.1.1.1
   Ethanol + NAD ⇌ Acetaldehyde + H+ + NADH  (cytoplasm)

2. RXN66-3:NIL, EC 1.2.1.3
   H2O + Acetaldehyde + NAD → 2 H+ + NADH + Acetate  (cytoplasm)

3. RXN66-3:NIL, EC 1.2.1.3
   Acetaldehyde + NAD + H2O → Acetate + NADH + 2 H+  (mitochondrion)

4. ACETATE--COA-LIGASE-RXN:acetate--CoA ligase, EC 6.2.1.1
   0.1 aATP + Acetate + 0.9 ATP + CO-A → ACETYL-COA + AMP + 0.45 bPPI + 0.55 PPi + 0.55 H+  (plastid)

5. ACETATE--COA-LIGASE-RXN:acetate--CoA ligase, EC 6.2.1.1
   CO-A + 0.35 aATP + 0.65 ATP + Acetate → 0.65 PPi + 0.35 aPPI + ACETYL-COA + AMP  (peroxisome)